Escherichia coli str. K-12 substr. MG1655 merged with RP_model_1_1 (brsynth/rptools): seed:Chitin and N-acetylglucosamine utilization/N acetylglucosamine6P to Fructose6P
Organism: Escherichia coli K-12
3 reactions and 3 genes.
The model file names no subsystems; reactions are grouped by the subsystem or pathway that their identifiers have in BiGG, VMH, KEGG or MetaCyc, so a group may be only a fragment of its pathway.

reaction | equation | compartment | EC | gene rule | PMID
R7333F617 | N-acetyl-D-glucosamine + ATP -> H(+) + N-acetyl-D-glucosamine 6-phosphate + ADP | cytoplasm | 2.7.1.59 | NAGK_ECOLI | -
RA2C43FB6 | H2O + N-acetyl-D-glucosamine 6-phosphate -> acetate + D-glucosamine 6-phosphate | cytoplasm | 3.5.1.25 | NAGA_ECOLI | -
RDA5A35C1 | H2O + D-glucosamine 6-phosphate -> NH4(+) + D-fructose 6-phosphate | cytoplasm | 3.5.99.6 | NAGB_ECOLI | -

Genes: NAGK_ECOLI, NAGA_ECOLI, NAGB_ECOLI